L-citrulline biosynthesis in Roseburia intestinalis
Subsystem of Generated by homology with MetaCyc database (JunGeng/Microbiota-D3), a genome-scale metabolic model of Roseburia intestinalis. It holds 3 reactions and 3 genes.

1. glutamate 5-kinase;gamma-glutamyl kinase (GLUTKIN-RXN), EC 2.7.2.11
   ATP + L-glutamate -> ADP + gamma-L-glutamyl 5-phosphate  (system)
   Genes: WP_006855958.1

2. glutamate-5-semialdehyde dehydrogenase;gamma-glutamyl phosphate reductase (GLUTSEMIALDEHYDROG-RXN), EC 1.2.1.41
   gamma-L-glutamyl 5-phosphate + NADPH + H+ -> L-glutamate-5-semialdehyde + NADP+ + phosphate  (system)
   Genes: WP_006855961.1

3. L-ornithine carbamoyltransferase;ornithine carbamoyltransferase, catabolic (ORNCARBAMTRANSFER-RXN), EC 2.1.3.3
   carbamoyl phosphate + L-ornithine <-> L-citrulline + H+ + phosphate  (system)
   Genes: WP_022111725.1